# Cardiolipin Biosynthesis CL(14:0/i-16:0/18:2(9Z,11Z)/23:0) (SMP0278001)

Organism: Mus musculus
Category: Metabolite Pathway / Metabolic

## Description
Cardiolipin (CL) is an important component of the inner mitochondrial membrane where it constitutes about 20% of the total lipid composition. It is essential for the optimal function of numerous enzymes that are involved in mitochondrial energy metabolism (Wikipedia). Cardiolipin biosynthesis occurs mainly in the mitochondria, but there also exists an alternative synthesis route for CDP-diacylglycerol that takes place in the endoplasmic reticulum. This second route may supplement this pathway. All membrane-localized enzymes are coloured dark green in the image. First, dihydroxyacetone phosphate (or glycerone phosphate) from glycolysis is used by the cytosolic enzyme glycerol-3-phosphate dehydrogenase [NAD(+)] to synthesize sn-glycerol 3-phosphate. Second, the mitochondrial outer membrane enzyme glycerol-3-phosphate acyltransferase esterifies an acyl-group to the sn-1 position of sn-glycerol 3-phosphate to form 1-acyl-sn-glycerol 3-phosphate (lysophosphatidic acid or LPA). Third, the enzyme 1-acyl-sn-glycerol-3-phosphate acyltransferase converts LPA into phosphatidic acid (PA or 1,2-diacyl-sn-glycerol 3-phosphate) by esterifying an acyl-group to the sn-2 position of the glycerol backbone. PA is then transferred to the inner mitochondrial membrane to continue cardiolipin synthesis. Fourth, magnesium-dependent phosphatidate cytidylyltransferase catalyzes the conversion of PA into CDP-diacylglycerol. Fifth, CDP-diacylglycerol--glycerol-3-phosphate 3-phosphatidyltransferase synthesizes phosphatidylglycerophosphate (PGP). Sixth, phosphatidylglycerophosphatase and protein-tyrosine phosphatase dephosphorylates PGP to form phosphatidylglycerol (PG). Last, cardiolipin synthase catalyzes the synthesis of cardiolipin by transferring a phosphatidyl group from a second CDP-diacylglycerol to PG. It requires a divalent metal cation cofactor.

## References
PMID 3027100, PMID 3755721, PMID 3015943, PMID 1721057, PMID 16682971, PMID 16141072